Thiamine metabolism in Cutibacterium acnes HL059PA2
Subsystem of AGORA2 Cutibacterium acnes HL059PA2, a genome-scale metabolic model of Cutibacterium acnes HL059PA2, version 2.01. It holds 14 reactions and 22 genes.

- 5-amino-1-(5-phospho-D-ribosyl)imidazole + H2O → 4-Amino-5-hydroxymethyl-2-methylpyrimidine + glycolaldehyde + 0.5 O2 + phosphate in the cytosol. 4-amino-5-hydroxymethyl-2-methylpyrimidine synthetase, no gene assigned.
- 4-Amino-5-hydroxymethyl-2-methylpyrimidine + ATP → 4-Amino-2-methyl-5-phosphomethylpyrimidine + ADP + H+ in the cytosol. hydroxymethylpyrimidine kinase (ATP) (EC 2.7.1.49), encoded by HMPREF9590_RS0111250.
- 4-Amino-2-methyl-5-phosphomethylpyrimidine + ATP → 2-Methyl-4-amino-5-hydroxymethylpyrimidine diphosphate + ADP in the cytosol. phosphomethylpyrimidine kinase (EC 2.7.4.7), encoded by 765092.3.769_18.peg.
- 2-Methyl-4-amino-5-hydroxymethylpyrimidine diphosphate + 4-Methyl-5-(2-phosphoethyl)-thiazole + H+ → Diphosphate + Thiamin monophosphate in the cytosol. thiamine-phosphate diphosphorylase (EC 2.5.1.3), encoded by HMPREF9590_RS07510 or HMPREF9590_RS03990.
- H2O + Thiamin monophosphate → phosphate + Thiamin in the cytosol. Thiamin Phosphatase (EC 3.1.3.1, 3.1.3.100, 3.1.3.2), encoded by WP_032500099.1.
- ATP + Thiamin → ADP + H+ + Thiamin monophosphate in the cytosol. thiamine kinase (EC 2.7.1.89), encoded by WP_002524718.1.
- ATP + Thiamin monophosphate → ADP + Thiamine diphosphate in the cytosol. thiamine-phosphate kinase (EC 2.7.4.16), encoded by WP_002515338.1 or HMPREF9590_RS01695.
- 2-Methyl-4-amino-5-hydroxymethylpyrimidine diphosphate + 4-Methyl-5-[2-(phosphonooxy)ethyl]-1,3-thiazole-2-carboxylate + 2 H+ ⇌ CO2 + Diphosphate + Thiamin monophosphate in the cytosol. Thiamine-phosphate diphosphorylase, encoded by 765092.3.1537_5.peg or 765092.3.767_5.peg.
- H2O + Thiamin → 4-Amino-5-hydroxymethyl-2-methylpyrimidine + 4-Methyl-5-(2-hydroxyethyl)-thiazole + H+ in the cytosol. thiaminase (EC 3.5.99.2), encoded by HMPREF9590_RS09175 or WP_002524734.1.
- 4-Methyl-5-(2-hydroxyethyl)-thiazole + ATP → 4-Methyl-5-(2-phosphoethyl)-thiazole + ADP + H+ in the cytosol. hydroxyethylthiazole kinase (EC 2.7.1.50), encoded by HMPREF9590_RS03995 or WP_002517956.1.
- Glycine + O2 → Hydrogen peroxide + Iminoglycine in the cytosol. Glycine oxidase (EC 1.4.3.19), encoded by 765092.3.356.peg.
- 1-deoxy-D-xylulose 5-phosphate + Iminoglycine + Thiocarboxy-[ThiS protein] ⇌ 2-[(2R,5Z)-2-Carboxy-4-methylthiazol-5(2H)-ylidene]ethyl phosphate + 2 H2O + H+ + [ThiS protein] in the cytosol. Thiazole synthase, encoded by 765092.3.358.peg.
- Glycine + H2O + O2 → glyoxylate + Hydrogen peroxide + Ammonium in the cytosol. Glycine oxidase (EC 1.4.3.19, 1.4.3.3), encoded by WP_075261034.1 or HMPREF9590_RS09415.
- ATP + L-cysteine + 1-deoxy-D-xylulose 5-phosphate + L-tyrosine → 4-Hydroxy-benzyl alcohol + 4-Methyl-5-(2-phosphoethyl)-thiazole + L-alanine + AMP + CO2 + H2O + H+ + Diphosphate in the cytosol. thiazole phosphate synthesis, encoded by HMPREF9590_RS09400 and unknown genes and (HMPREF9590_RS02855 or WP_002524793.1) and HMPREF9590_RS09405 and unknown gene.

Genes: 765092.3.358.peg, 765092.3.356.peg, WP_075261034.1, HMPREF9590_RS09415, HMPREF9590_RS03995, WP_002517956.1, HMPREF9590_RS0111250, 765092.3.769_18.peg, WP_032500099.1, HMPREF9590_RS09400, HMPREF9590_RS02855, WP_002524793.1, HMPREF9590_RS09405, WP_002524718.1, HMPREF9590_RS09175, WP_002524734.1, WP_002515338.1, HMPREF9590_RS01695, HMPREF9590_RS07510, HMPREF9590_RS03990, 765092.3.1537_5.peg, 765092.3.767_5.peg